Glutamate metabolism in Bartonella quintana str Toulouse
Subsystem of EMBL GEMs Bartonella quintana str Toulouse, a genome-scale metabolic model of Bartonella quintana str Toulouse. It holds 4 reactions and 4 genes.
The model file names no subsystems; reactions are grouped by the subsystem or pathway that their identifiers have in BiGG, VMH, KEGG or MetaCyc, so a group may be only a fragment of its pathway.

1. Glutaminase, EC 6.3.5.5
   L-Glutamine + H2O => L-Glutamate + Ammonium  (periplasm)
   Genes: WP_011179012.1

2. Glutamine synthetase, EC 6.3.1.2
   ATP + L-Glutamate + Ammonium => ADP + L-Glutamine + H+ + Phosphate  (cytosol)
   Genes: WP_011179519.1 or WP_034453301.1

3. Glutaminase, EC 6.3.5.5
   L-Glutamine + H2O => L-Glutamate + Ammonium  (cytosol)
   Genes: WP_011179012.1

4. Glutamate dehydrogenase  NAD, EC 1.4.1.4
   L-Glutamate + H2O + NAD+ => 2-Oxoglutarate + H+ + NADH + Ammonium  (cytosol)
   Genes: WP_011179917.1